One subsystem of Achromobacter xylosoxidans GCA_001275875.1 (cristalzucsd/Achromobacter_xylosoxidans), a genome-scale metabolic model of Achromobacter xylosoxidans: 260 reactions and 219 genes (part 1 of 2).
The model file names no subsystems; reactions are grouped by the subsystem or pathway that their identifiers have in BiGG, VMH, KEGG or MetaCyc, so a group may be only a fragment of its pathway.

reaction | equation | compartment | EC | gene rule | PMID
Sucrose transport via PEP:Pyr  (periplasm) | Phosphoenolpyruvate [cytoplasm] + Sucrose [periplasm] -> Pyruvate [cytoplasm] + Sucrose 6-phosphate [cytoplasm] | several | - | G_KOQ42363__46__1 | -
Pyruvate reversible transport via proton symport (periplasm) | Pyruvate [periplasm] + H+ [periplasm] <-> H+ [cytoplasm] + Pyruvate [cytoplasm] | several | - | - | -
Taurine transport via ABC system (periplasm) | ATP [cytoplasm] + H2O [cytoplasm] + Taurine [periplasm] -> H+ [cytoplasm] + ADP [cytoplasm] + Phosphate [cytoplasm] + Taurine [cytoplasm] | several | 3.6.3.36 | G_KOQ44269__46__1 or G_KOQ44267__46__1 or G_KOQ42958__46__1 or G_KOQ36337__46__1 or G_KOQ36338__46__1 | -
2-oxoglutarate reversible transport via symport (periplasm) | H+ [periplasm] + 2-Oxoglutarate [periplasm] <-> 2-Oxoglutarate [cytoplasm] + H+ [cytoplasm] | several | - | G_KOQ41523__46__1 or G_KOQ41523__46__1 or G_KOQ47182__46__1 | -
Trehalose transport via PEP:Pyr PTS (periplasm) | Phosphoenolpyruvate [cytoplasm] + Trehalose [periplasm] -> Alpha,alpha'-Trehalose 6-phosphate [cytoplasm] + Pyruvate [cytoplasm] | several | 2.7.1.69 | G_KOQ37248__46__1 | -
L-valine transport via ABC system (periplasm) | L-Valine [periplasm] + ATP [cytoplasm] + H2O [cytoplasm] -> H+ [cytoplasm] + ADP [cytoplasm] + Phosphate [cytoplasm] + L-Valine [cytoplasm] | several | - | (G_KOQ38098__46__1 or G_KOQ37454__46__1 or G_KOQ37454__46__1 or G_KOQ34056__46__1 or G_KOQ43113__46__1 or G_KOQ42918__46__1 or G_KOQ40757__46__1) and (G_KOQ37455__46__1 or G_KOQ34055__46__1 or G_KOQ43114__46__1 or G_KOQ44744__46__1 or G_KOQ42917__46__1 or G_KOQ40756__46__1) and (G_KOQ37456__46__1 or G_KOQ43115__46__1 or G_KOQ39309__46__1) and (G_KOQ37457__46__1 or G_KOQ43116__46__1 or G_KOQ39308__46__1) and (G_KOQ37458__46__1 or G_KOQ40313__46__1) | -
Acetoacetate transport via proton symport  (periplasm) | H+ [periplasm] + Acetoacetate [periplasm] <-> H+ [cytoplasm] + Acetoacetate [cytoplasm] | several | - | G_KOQ42935__46__1 | -
N-acetyl-D-mannosamine transport via PTS  (periplasm) | Phosphoenolpyruvate [cytoplasm] + N-Acetyl-D-mannosamine [periplasm] -> N-Acetyl-D-mannosamine 6-phosphate [cytoplasm] + Pyruvate [cytoplasm] | several | - | - | -
Na+/Acetate symport (periplasm) | Sodium [periplasm] + Acetate [periplasm] -> Acetate [cytoplasm] + Sodium [cytoplasm] | several | - | G_KOQ36581__46__1 | -
Acetate reversible transport via proton symport (periplasm) | H+ [periplasm] + Acetate [periplasm] <-> Acetate [cytoplasm] + H+ [cytoplasm] | several | - | G_KOQ42012__46__1 | -
Adenine transport via proton symport (reversible) (periplasm) | H+ [periplasm] + Adenine [periplasm] <-> H+ [cytoplasm] + Adenine [cytoplasm] | several | - | G_KOQ45280__46__1 or G_KOQ32690__46__1 or G_KOQ32690__46__1 | -
CO2 transporter via diffusion (periplasm) | CO2 [periplasm] <-> CO2 [cytoplasm] | several | - | none (spontaneous) | -
L-alanine transport via ABC system (periplasm) | ATP [cytoplasm] + H2O [cytoplasm] + L-Alanine [periplasm] -> H+ [cytoplasm] + ADP [cytoplasm] + Phosphate [cytoplasm] + L-Alanine [cytoplasm] | several | - | (G_KOQ38098__46__1 or G_KOQ37454__46__1 or G_KOQ37454__46__1 or G_KOQ34056__46__1 or G_KOQ43113__46__1 or G_KOQ42918__46__1 or G_KOQ40757__46__1) and (G_KOQ37455__46__1 or G_KOQ34055__46__1 or G_KOQ43114__46__1 or G_KOQ44744__46__1 or G_KOQ42917__46__1 or G_KOQ40756__46__1) and (G_KOQ37456__46__1 or G_KOQ43115__46__1 or G_KOQ39309__46__1) and (G_KOQ37457__46__1 or G_KOQ43116__46__1 or G_KOQ39308__46__1) and (G_KOQ37458__46__1 or G_KOQ40313__46__1) | -
L-ascorbate transport via PEP:Pyr PTS (periplasm) | Phosphoenolpyruvate [cytoplasm] + L-Ascorbate [periplasm] -> L-ascorbate-6-phosphate [cytoplasm] + Pyruvate [cytoplasm] | several | - | G_KOQ37603__46__1 | -
L-aspartate transport via ABC system (periplasm) | ATP [cytoplasm] + L-Aspartate [periplasm] + H2O [cytoplasm] -> H+ [cytoplasm] + L-Aspartate [cytoplasm] + ADP [cytoplasm] + Phosphate [cytoplasm] | several | 3.6.3.21 | (G_KOQ46404__46__1 or G_KOQ47035__46__1 or G_KOQ37231__46__1) and (G_KOQ46406__46__1 or G_KOQ47037__46__1 or G_KOQ36173__46__1 or G_KOQ40019__46__1 or G_KOQ45282__46__1 or G_KOQ45418__46__1) and (G_KOQ46405__46__1 or G_KOQ47036__46__1 or G_KOQ37647__46__1 or G_KOQ35837__46__1) and G_KOQ46403__46__1 | -
L-aspartate uptake via facillitated diffusion | L-Aspartate [periplasm] <-> L-Aspartate [cytoplasm] | several | - | G_KOQ44757__46__1 | -
L-aspartate transport in via proton symport (periplasm) | H+ [periplasm] + L-Aspartate [periplasm] -> H+ [cytoplasm] + L-Aspartate [cytoplasm] | several | - | G_KOQ42616__46__1 | -
Guanine transport via diffusion (periplasm) | Guanine [periplasm] <-> Guanine [cytoplasm] | several | - | G_KOQ32690__46__1 | -
Aspartate transport via proton symport (2 H) (periplasm) | 2 H+ [periplasm] + L-Aspartate [periplasm] -> 2 H+ [cytoplasm] + L-Aspartate [cytoplasm] | several | - | G_KOQ42616__46__1 | -
Hypoxanthine transport (periplasm) | Hypoxanthine [periplasm] <-> Hypoxanthine [cytoplasm] | several | - | G_KOQ32690__46__1 | -
Nicotinic acid uptake (periplasm) | Nicotinate [periplasm] -> Nicotinate [cytoplasm] | several | - | - | -
Carnitine/butyrobetaine antiporter (periplasm) | Gamma-butyrobetaine [cytoplasm] + L-Carnitine [periplasm] -> Gamma-butyrobetaine [periplasm] + L-Carnitine [cytoplasm] | several | - | G_KOQ42158__46__1 | -
D-fructose transport via PEP:Pyr PTS (periplasm) | Phosphoenolpyruvate [cytoplasm] + D-Fructose [periplasm] -> D-Fructose 1-phosphate [cytoplasm] + Pyruvate [cytoplasm] | several | - | G_KOQ37603__46__1 and G_KOQ37602__46__1 | -
Fumarate transport via proton symport (2 H) (periplasm) | Fumarate [periplasm] + 2 H+ [periplasm] -> 2 H+ [cytoplasm] + Fumarate [cytoplasm] | several | - | G_KOQ42616__46__1 | -
Fumarate transport via diffusion in (periplasm) | Fumarate [periplasm] <-> Fumarate [cytoplasm] | several | - | G_KOQ44757__46__1 | -
Succinate:fumarate antiporter (periplasm) | Fumarate [periplasm] + Succinate [cytoplasm] <-> Succinate [periplasm] + Fumarate [cytoplasm] | several | - | - | -
Succinate transport via proton symport (2 H) (periplasm) | 2 H+ [periplasm] + Succinate [periplasm] -> 2 H+ [cytoplasm] + Succinate [cytoplasm] | several | - | G_KOQ42616__46__1 or G_KOQ43778__46__1 | -
Tartrate/succinate antiporter (periplasm) | L-tartrate [periplasm] + Succinate [cytoplasm] <-> L-tartrate [cytoplasm] + Succinate [periplasm] | several | - | G_KOQ46236__46__1 | -
Succinate:malate antiporter (periplasm) | L-Malate [periplasm] + Succinate [cytoplasm] <-> Succinate [periplasm] + L-Malate [cytoplasm] | several | - | - | -
Succinate transport via diffusion in (periplasm) | Succinate [periplasm] <-> Succinate [cytoplasm] | several | - | G_KOQ44757__46__1 | -
Citrate transport via succinate antiport (periplasm) | Citrate [periplasm] + Succinate [cytoplasm] -> Succinate [periplasm] + Citrate [cytoplasm] | several | - | G_KOQ46236__46__1 | -
Cytosine transport in via proton symport (periplasm) | H+ [periplasm] + Cytosine [periplasm] -> H+ [cytoplasm] + Cytosine [cytoplasm] | several | - | - | -
Acetaldehyde reversible transport (periplasm) | Acetaldehyde [periplasm] <-> Acetaldehyde [cytoplasm] | several | - | none (spontaneous) | -
2-dehydro-3-deoxy-D-gluconate transport via proton symport, reversible (periplasm) | H+ [periplasm] + 2-Dehydro-3-deoxy-D-gluconate [periplasm] <-> 2-Dehydro-3-deoxy-D-gluconate [cytoplasm] + H+ [cytoplasm] | several | - | G_KOQ40944__46__1 | -
Butanesulfonate transport via ABC system (periplasm) | ATP [cytoplasm] + Butanesulfonate [periplasm] + H2O [cytoplasm] -> H+ [cytoplasm] + ADP [cytoplasm] + Phosphate [cytoplasm] + Butanesulfonate [cytoplasm] | several | - | (G_KOQ41121__46__1 and G_KOQ41116__46__1 and G_KOQ41118__46__1) or (G_KOQ44269__46__1 and G_KOQ44267__46__1 and (G_KOQ44268__46__1 or G_KOQ44268__46__1)) | -
Butyrate transport via proton symport, reversible (periplasm) | H+ [periplasm] + Butyrate (n-C4:0) [periplasm] <-> H+ [cytoplasm] + Butyrate (n-C4:0) [cytoplasm] | several | - | G_KOQ42935__46__1 | -
Enterochelin transport (secretion) | H+ [periplasm] + Enterochelin [cytoplasm] -> H+ [cytoplasm] + Enterochelin [periplasm] | several | - | G_KOQ43909__46__1 | -
Sulfoacetate transport via ABC system (periplasm) | ATP [cytoplasm] + Sulfoacetate [periplasm] + H2O [cytoplasm] -> H+ [cytoplasm] + Sulfoacetate [cytoplasm] + ADP [cytoplasm] + Phosphate [cytoplasm] | several | - | (G_KOQ41121__46__1 and G_KOQ41116__46__1 and G_KOQ41118__46__1) or G_KOQ36337__46__1 or G_KOQ36338__46__1 | -
L-carnitine/D-carnitine antiporter (periplasm) | L-Carnitine [periplasm] + D-Carnitine [cytoplasm] -> D-Carnitine [periplasm] + L-Carnitine [cytoplasm] | several | - | G_KOQ42158__46__1 | -
Phenylacetaldehyde reversible transport via proton symport (periplasm) | H+ [periplasm] + Phenylacetaldehyde [periplasm] <-> H+ [cytoplasm] + Phenylacetaldehyde [cytoplasm] | several | - | - | -
Isethionate transport via ABC system (periplasm) | Isethionic acid [periplasm] + ATP [cytoplasm] + H2O [cytoplasm] -> H+ [cytoplasm] + ADP [cytoplasm] + Phosphate [cytoplasm] + Isethionic acid [cytoplasm] | several | - | (G_KOQ44269__46__1 and G_KOQ44267__46__1 and (G_KOQ44268__46__1 or G_KOQ44268__46__1)) or (G_KOQ41121__46__1 and G_KOQ41116__46__1 and G_KOQ41118__46__1) or G_KOQ36337__46__1 | -
Na+/myo-inositol symporter (periplasm) | Sodium [periplasm] + Myo-Inositol [periplasm] -> Myo-Inositol [cytoplasm] + Sodium [cytoplasm] | several | - | - | -
Methanesulfonate transport via ABC system (periplasm) | ATP [cytoplasm] + H2O [cytoplasm] + Methanesulfonate [periplasm] -> H+ [cytoplasm] + ADP [cytoplasm] + Phosphate [cytoplasm] + Methanesulfonate [cytoplasm] | several | - | (G_KOQ41121__46__1 and G_KOQ41116__46__1 and G_KOQ41118__46__1) or G_KOQ36338__46__1 or G_KOQ36337__46__1 | -
Formaldehyde transport via diffusion (periplasm) | Formaldehyde [periplasm] <-> Formaldehyde [cytoplasm] | several | - | none (spontaneous) | -
Shikimate transport in via proton symport (periplasm) | H+ [periplasm] + Shikimate [periplasm] -> H+ [cytoplasm] + Shikimate [cytoplasm] | several | - | G_KOQ33998__46__1 | -
L-lactate reversible transport via proton symport (periplasm) | H+ [periplasm] + L-Lactate [periplasm] <-> H+ [cytoplasm] + L-Lactate [cytoplasm] | several | - | - | -
Malate transport via proton symport (2 H) (periplasm) | 2 H+ [periplasm] + L-Malate [periplasm] -> 2 H+ [cytoplasm] + L-Malate [cytoplasm] | several | - | G_KOQ42616__46__1 | -
Malate transport via proton symport (3 H) (periplasm) | 3 H+ [periplasm] + L-Malate [periplasm] -> 3 H+ [cytoplasm] + L-Malate [cytoplasm] | several | - | G_KOQ46552__46__1 or G_KOQ47200__46__1 or G_KOQ46598__46__1 or G_KOQ42476__46__1 or G_KOQ41044__46__1 | -
2-O-alpha-mannosyl-D-glycerate transport via PEP:Pyr PTS (periplasm) | Phosphoenolpyruvate [cytoplasm] + 2(alpha-D-Mannosyl)-D-glycerate [periplasm] -> 2(alpha-D-Mannosyl-6-phosphate)-D-glycerate [cytoplasm] + Pyruvate [cytoplasm] | several | - | G_KOQ46251__46__1 and G_KOQ37603__46__1 | -
Mannitol transport via PEP:Pyr PTS (periplasm) | Phosphoenolpyruvate [cytoplasm] + D-Mannitol [periplasm] -> D-Mannitol 1-phosphate [cytoplasm] + Pyruvate [cytoplasm] | several | - | G_KOQ37603__46__1 | -
NMN permease (periplasm) | NMN [periplasm] -> NMN [cytoplasm] | several | - | G_KOQ36487__46__1 or G_KOQ45078__46__1 | -
Pantothenate sodium symporter (periplasm) | (R)-Pantothenate [periplasm] + Sodium [periplasm] -> (R)-Pantothenate [cytoplasm] + Sodium [cytoplasm] | several | - | - | -
D-methionine transport via ABC system (periplasm) | ATP [cytoplasm] + H2O [cytoplasm] + D-Methionine [periplasm] -> H+ [cytoplasm] + D-Methionine [cytoplasm] + ADP [cytoplasm] + Phosphate [cytoplasm] | several | - | ((G_KOQ41120__46__1 or G_KOQ41112__46__1 or G_KOQ44844__46__1 or G_KOQ37110__46__1 or G_KOQ42665__46__1 or G_KOQ41786__46__1 or G_KOQ46240__46__1) and (G_KOQ41114__46__1 or G_KOQ44842__46__1 or G_KOQ44842__46__1)) or G_KOQ41113__46__1 or G_KOQ44843__46__1 or G_KOQ42663__46__1 | -
L-idonate transport via proton symport, reversible (periplasm) | H+ [periplasm] + L-Idonate [periplasm] <-> H+ [cytoplasm] + L-Idonate [cytoplasm] | several | 3.6.3 | G_KOQ35817__46__1 | -
L-isoleucine transport via ABC system (periplasm) | ATP [cytoplasm] + L-Isoleucine [periplasm] + H2O [cytoplasm] -> H+ [cytoplasm] + ADP [cytoplasm] + Phosphate [cytoplasm] + L-Isoleucine [cytoplasm] | several | - | (G_KOQ38098__46__1 or G_KOQ37454__46__1 or G_KOQ37454__46__1 or G_KOQ34056__46__1 or G_KOQ43113__46__1 or G_KOQ42918__46__1 or G_KOQ40757__46__1) and (G_KOQ37455__46__1 or G_KOQ34055__46__1 or G_KOQ43114__46__1 or G_KOQ44744__46__1 or G_KOQ42917__46__1 or G_KOQ40756__46__1) and (G_KOQ37456__46__1 or G_KOQ43115__46__1 or G_KOQ39309__46__1) and (G_KOQ37457__46__1 or G_KOQ43116__46__1 or G_KOQ39308__46__1) and (G_KOQ37458__46__1 or G_KOQ40313__46__1) | -
Indole transport via proton symport, irreversible (periplasm) | H+ [cytoplasm] + Indole [cytoplasm] -> H+ [periplasm] + Indole [periplasm] | several | - | G_KOQ37761__46__1 and G_KOQ37760__46__1 and G_KOQ47060__46__1 | -
L-proline transport via ABC system (periplasm) | ATP [cytoplasm] + L-Proline [periplasm] + H2O [cytoplasm] -> H+ [cytoplasm] + ADP [cytoplasm] + Phosphate [cytoplasm] + L-Proline [cytoplasm] | several | - | G_KOQ44751__46__1 and G_KOQ44750__46__1 | -
Putrescine transport via ABC system (periplasm) | Putrescine [periplasm] + ATP [cytoplasm] + H2O [cytoplasm] -> H+ [cytoplasm] + ADP [cytoplasm] + Phosphate [cytoplasm] + Putrescine [cytoplasm] | several | 3.6.3.31 | (G_KOQ41006__46__1 and G_KOQ36326__46__1 and G_KOQ41007__46__1 and G_KOQ36327__46__1) or (G_KOQ37553__46__1 and (G_KOQ37554__46__1 or G_KOQ34545__46__1) and G_KOQ37556__46__1 and G_KOQ37555__46__1) | -
Putrescine/ornithine antiporter (periplasm) | Putrescine [periplasm] + Ornithine [cytoplasm] <-> Ornithine [periplasm] + Putrescine [cytoplasm] | several | - | G_KOQ41143__46__1 | -
Ornithine transport via ABC system (periplasm) | ATP [cytoplasm] + Ornithine [periplasm] + H2O [cytoplasm] -> H+ [cytoplasm] + ADP [cytoplasm] + Phosphate [cytoplasm] + Ornithine [cytoplasm] | several | 3.6.3.21 | G_KOQ36398__46__1 and G_KOQ44588__46__1 and G_KOQ44569__46__1 | -
L-carnitine transport via ABC system (periplasm) | ATP [cytoplasm] + L-Carnitine [periplasm] + H2O [cytoplasm] -> H+ [cytoplasm] + ADP [cytoplasm] + Phosphate [cytoplasm] + L-Carnitine [cytoplasm] | several | - | G_KOQ44751__46__1 and G_KOQ44750__46__1 | -
Crotonobetaine transport via ABC system (periplasm) | Crotonobetaine [periplasm] + ATP [cytoplasm] + H2O [cytoplasm] -> H+ [cytoplasm] + Crotonobetaine [cytoplasm] + ADP [cytoplasm] + Phosphate [cytoplasm] | several | - | (G_KOQ44749__46__1 or G_KOQ40874__46__1) and G_KOQ44751__46__1 | -
D-fructuronate transport via proton symport, reversible (periplasm) | H+ [periplasm] + D-Fructuronate [periplasm] <-> H+ [cytoplasm] + D-Fructuronate [cytoplasm] | several | - | G_KOQ35817__46__1 | -
S-methylmethionine permease (periplasm) | H+ [periplasm] + S-Methyl-L-methionine [periplasm] -> H+ [cytoplasm] + S-Methyl-L-methionine [cytoplasm] | several | - | G_KOQ34088__46__1 | -
Glycolate transport via sodium symport (periplasm) | Sodium [periplasm] + Glycolate [periplasm] -> Glycolate [cytoplasm] + Sodium [cytoplasm] | several | - | G_KOQ36581__46__1 | -
Glycolate transport via proton symport, reversible (periplasm) | H+ [periplasm] + Glycolate [periplasm] <-> H+ [cytoplasm] + Glycolate [cytoplasm] | several | - | - | -
Glycerol transport via channel (periplasm) | Glycerol [cytoplasm] <-> Glycerol [periplasm] | several | - | - | -
H2O transport via diffusion (periplasm) | H2O [periplasm] <-> H2O [cytoplasm] | several | - | G_KOQ42249__46__1 | -
L-glutamine transport via ABC system (periplasm) | ATP [cytoplasm] + L-Glutamine [periplasm] + H2O [cytoplasm] -> H+ [cytoplasm] + ADP [cytoplasm] + Phosphate [cytoplasm] + L-Glutamine [cytoplasm] | several | 3.6.3.21 | G_KOQ37264__46__1 and G_KOQ37263__46__1 and G_KOQ37265__46__1 | -
L-glutamate transport via ABC system (periplasm) | ATP [cytoplasm] + H2O [cytoplasm] + L-Glutamate [periplasm] -> H+ [cytoplasm] + ADP [cytoplasm] + Phosphate [cytoplasm] + L-Glutamate [cytoplasm] | several | 3.6.3.21 | G_KOQ46404__46__1 and G_KOQ46406__46__1 and G_KOQ46405__46__1 and G_KOQ46403__46__1 | -
4-aminobutyrate/glutamate antiport (periplasm) | 4-Aminobutanoate [cytoplasm] + L-Glutamate [periplasm] <-> 4-Aminobutanoate [periplasm] + L-Glutamate [cytoplasm] | several | - | G_KOQ44574__46__1 | -
4-aminobutyrate transport in via proton symport (periplasm) | H+ [periplasm] + 4-Aminobutanoate [periplasm] -> H+ [cytoplasm] + 4-Aminobutanoate [cytoplasm] | several | - | G_KOQ37131__46__1 | -
L-glutamate transport via proton symport, reversible (periplasm) | H+ [periplasm] + L-Glutamate [periplasm] <-> H+ [cytoplasm] + L-Glutamate [cytoplasm] | several | - | G_KOQ42616__46__1 | -
L-histidine transport via ABC system (periplasm) | L-Histidine [periplasm] + ATP [cytoplasm] + H2O [cytoplasm] -> H+ [cytoplasm] + ADP [cytoplasm] + Phosphate [cytoplasm] + L-Histidine [cytoplasm] | several | 3.6.3.21 | (G_KOQ36398__46__1 and G_KOQ44588__46__1) or G_KOQ44569__46__1 or G_KOQ44568__46__1 | -
Na+/glutamate symport (periplasm) | Sodium [periplasm] + L-Glutamate [periplasm] -> L-Glutamate [cytoplasm] + Sodium [cytoplasm] | several | - | G_KOQ46900__46__1 | -
Glyceraldehyde facilitated diffusion (periplasm) | D-Glyceraldehyde [periplasm] <-> D-Glyceraldehyde [cytoplasm] | several | - | G_KOQ42249__46__1 | -
1,4-alpha-D-glucan transport via ABC system (periplasm) | 1,4-alpha-D-glucan [periplasm] + ATP [cytoplasm] + H2O [cytoplasm] -> H+ [cytoplasm] + ADP [cytoplasm] + Phosphate [cytoplasm] + 1,4-alpha-D-glucan [cytoplasm] | several | - | G_KOQ32425__46__1 and G_KOQ36897__46__1 | -
D-galacturonate transport via proton symport, reversible (periplasm) | H+ [periplasm] + D-Galacturonate [periplasm] <-> H+ [cytoplasm] + D-Galacturonate [cytoplasm] | several | - | G_KOQ45274__46__1 or G_KOQ45612__46__1 | -
D-gluconate transport via proton symport, reversible (periplasm) | H+ [periplasm] + D-Gluconate [periplasm] <-> H+ [cytoplasm] + D-Gluconate [cytoplasm] | several | - | G_KOQ35817__46__1 | -
D-glucose transport via PEP:Pyr PTS (periplasm) | Phosphoenolpyruvate [cytoplasm] + D-Glucose [periplasm] -> D-Glucose 6-phosphate [cytoplasm] + Pyruvate [cytoplasm] | several | - | G_KOQ37603__46__1 | -
Urea transport via facilitate diffusion (periplasm) | Urea [periplasm] <-> Urea [cytoplasm] | several | - | G_KOQ44262__46__1 | -
Xanthine transport in via proton symport (periplasm) | H+ [periplasm] + Xanthine [periplasm] -> H+ [cytoplasm] + Xanthine [cytoplasm] | several | - | G_KOQ45280__46__1 | -
Sn-Glycerol 3-phosphate transport via ABC system (periplasm) | ATP [cytoplasm] + H2O [cytoplasm] + Glycerol 3-phosphate [periplasm] -> H+ [cytoplasm] + Glycerol 3-phosphate [cytoplasm] + ADP [cytoplasm] + Phosphate [cytoplasm] | several | 3.6.3.20 | G_KOQ36896__46__1 and G_KOQ32425__46__1 and G_KOQ31989__46__1 and G_KOQ36897__46__1 | -
D-glucuronate transport via proton symport, reversible (periplasm) | H+ [periplasm] + D-Glucuronate [periplasm] <-> H+ [cytoplasm] + D-Glucuronate [cytoplasm] | several | - | G_KOQ40944__46__1 | -
N-acetylmuramate transport via PEP:Pyr PTS (periplasm) | Phosphoenolpyruvate [cytoplasm] + N-Acetylmuramate [periplasm] -> N-acetylmuramate 6-phosphate [cytoplasm] + Pyruvate [cytoplasm] | several | - | G_KOQ37603__46__1 | -
Guanine transport in via proton symport (periplasm) | H+ [periplasm] + Guanine [periplasm] -> H+ [cytoplasm] + Guanine [cytoplasm] | several | - | G_KOQ45280__46__1 | -
Aerobactin transport via ABC system (periplasm) | ATP [cytoplasm] + Aerobactin [periplasm] + H2O [cytoplasm] -> H+ [cytoplasm] + ADP [cytoplasm] + Phosphate [cytoplasm] + Aerobactin [cytoplasm] | several | - | G_KOQ41430__46__1 or G_KOQ36540__46__1 | -
H2s transport (periplasm) | Hydrogen sulfide [cytoplasm] -> Hydrogen sulfide [periplasm] | several | - | none (spontaneous) | -
D-mannose transport via PEP:Pyr PTS (periplasm) | D-Mannose [periplasm] + Phosphoenolpyruvate [cytoplasm] -> D-Mannose 6-phosphate [cytoplasm] + Pyruvate [cytoplasm] | several | - | G_KOQ37603__46__1 | -
Maltose transport via PEP:Pyr PTS (periplasm) | Maltose [periplasm] + Phosphoenolpyruvate [cytoplasm] -> Maltose 6'-phosphate [cytoplasm] + Pyruvate [cytoplasm] | several | - | G_KOQ37603__46__1 | -
L-homoserineserine efflux via proton symport | H+ [periplasm] + L-Homoserine [cytoplasm] -> H+ [cytoplasm] + L-Homoserine [periplasm] | several | - | G_KOQ44895__46__1 or G_KOQ44893__46__1 or G_KOQ42518__46__1 or G_KOQ44468__46__1 or G_KOQ42475__46__1 or G_KOQ46885__46__1 or G_KOQ37468__46__1 or G_KOQ37082__46__1 or G_KOQ39005__46__1 or G_KOQ44893__46__1 or G_KOQ45404__46__1 or G_KOQ45404__46__1 | -
O-Acetyl-L-serine export via facilitated transport | O-Acetyl-L-serine [cytoplasm] -> O-Acetyl-L-serine [periplasm] | several | - | G_KOQ46885__46__1 or G_KOQ46401__46__1 | -
Sn-glycerol-3-phosphoglycerol transport via ABC system (periplasm) | ATP [cytoplasm] + H2O [cytoplasm] + Glycerophosphoglycerol [periplasm] -> Glycerophosphoglycerol [cytoplasm] + H+ [cytoplasm] + ADP [cytoplasm] + Phosphate [cytoplasm] | several | - | G_KOQ36896__46__1 and G_KOQ32425__46__1 and G_KOQ31989__46__1 and G_KOQ36897__46__1 | -
Sn-glycerol-3-phosphoethanolamine transport via ABC system (periplasm) | ATP [cytoplasm] + H2O [cytoplasm] + Sn-Glycero-3-phospho-1-inositol [periplasm] -> H+ [cytoplasm] + ADP [cytoplasm] + Phosphate [cytoplasm] + Sn-Glycero-3-phospho-1-inositol [cytoplasm] | several | - | G_KOQ36896__46__1 and G_KOQ32425__46__1 and G_KOQ31989__46__1 and G_KOQ36897__46__1 | -
Sn-glycerol-3-phosphoserine transport via ABC system (periplasm) | ATP [cytoplasm] + H2O [cytoplasm] + Glycerophosphoserine [periplasm] -> Glycerophosphoserine [cytoplasm] + H+ [cytoplasm] + ADP [cytoplasm] + Phosphate [cytoplasm] | several | - | G_KOQ36896__46__1 and G_KOQ32425__46__1 and G_KOQ31989__46__1 and G_KOQ36897__46__1 | -
Phosphatidylglycerol transport via ABC system (n-C16:1, periplasm) | Phosphatidylglycerol (dihexadec-9-enoyl, n-C16:1) [cytoplasm] + ATP [cytoplasm] + H2O [cytoplasm] -> H+ [cytoplasm] + ADP [cytoplasm] + Phosphate [cytoplasm] + Phosphatidylglycerol (dihexadec-9-enoyl, n-C16:1) [periplasm] | several | - | G_KOQ38840__46__1 | -
Phosphatidylglycerophosphate transport via ABC system (n-C12:0, periplasm) | ATP [cytoplasm] + H2O [cytoplasm] + Phosphatidylglycerophosphate (didodecanoyl, n-C12:0) [cytoplasm] -> H+ [cytoplasm] + ADP [cytoplasm] + Phosphate [cytoplasm] + Phosphatidylglycerophosphate (didodecanoyl, n-C12:0) [periplasm] | several | - | G_KOQ38840__46__1 | -
Phosphatidylglycerophosphate transport via ABC system (n-C16:1, periplasm) | ATP [cytoplasm] + Phosphatidylglycerophosphate (dihexadec-9-enoyl, n-C16:1) [cytoplasm] + H2O [cytoplasm] -> H+ [cytoplasm] + ADP [cytoplasm] + Phosphate [cytoplasm] + Phosphatidylglycerophosphate (dihexadec-9-enoyl, n-C16:1) [periplasm] | several | - | G_KOQ38840__46__1 | -
Phosphatidylglycerophosphate transport via ABC system (n-C18:1, periplasm) | ATP [cytoplasm] + H2O [cytoplasm] + Phosphatidylglycerophosphate (dioctadec-11-enoyl, n-C18:1) [cytoplasm] -> H+ [cytoplasm] + ADP [cytoplasm] + Phosphate [cytoplasm] + Phosphatidylglycerophosphate (dioctadec-11-enoyl, n-C18:1) [periplasm] | several | - | G_KOQ38840__46__1 | -
Phosphatidate transport via ABC system (n-C12:0, periplasm) | ATP [cytoplasm] + H2O [cytoplasm] + 1,2-didodecanoyl-sn-glycerol 3-phosphate [cytoplasm] -> H+ [cytoplasm] + ADP [cytoplasm] + Phosphate [cytoplasm] + 1,2-didodecanoyl-sn-glycerol 3-phosphate [periplasm] | several | - | G_KOQ38840__46__1 | -
Phosphatidate transport via ABC system (n-C16:0, periplasm) | 1,2-dihexadecanoyl-sn-glycerol 3-phosphate [cytoplasm] + ATP [cytoplasm] + H2O [cytoplasm] -> H+ [cytoplasm] + ADP [cytoplasm] + Phosphate [cytoplasm] + 1,2-dihexadecanoyl-sn-glycerol 3-phosphate [periplasm] | several | - | G_KOQ38840__46__1 | -
Hexanoate transport via proton symport, reversible (periplasm) | H+ [periplasm] + Hexanoate (n-C6:0) [periplasm] <-> H+ [cytoplasm] + Hexanoate (n-C6:0) [cytoplasm] | several | - | G_KOQ42935__46__1 | -
Sn-glycerol-3-phosphoethanolamine transport via ABC system (periplasm) | Sn-Glycero-3-phosphoethanolamine [periplasm] + ATP [cytoplasm] + H2O [cytoplasm] -> H+ [cytoplasm] + ADP [cytoplasm] + Phosphate [cytoplasm] + Sn-Glycero-3-phosphoethanolamine [cytoplasm] | several | - | (G_KOQ44457__46__1 or G_KOQ36896__46__1) and (G_KOQ44456__46__1 or G_KOQ32425__46__1) and G_KOQ31989__46__1 and G_KOQ36897__46__1 | -
Sn-glycerol-3-phosphocholine transport via ABC system (periplasm) | ATP [cytoplasm] + Sn-Glycero-3-phosphocholine [periplasm] + H2O [cytoplasm] -> H+ [cytoplasm] + Sn-Glycero-3-phosphocholine [cytoplasm] + ADP [cytoplasm] + Phosphate [cytoplasm] | several | - | (G_KOQ44457__46__1 or G_KOQ36896__46__1) and (G_KOQ44456__46__1 or G_KOQ32425__46__1) and G_KOQ31989__46__1 and G_KOQ36897__46__1 | -
Phosphatidate transport via ABC system (n-C18:1, periplasm) | 1,2-dioctadec-11-enoyl-sn-glycerol 3-phosphate [cytoplasm] + ATP [cytoplasm] + H2O [cytoplasm] -> H+ [cytoplasm] + ADP [cytoplasm] + Phosphate [cytoplasm] + 1,2-dioctadec-11-enoyl-sn-glycerol 3-phosphate [periplasm] | several | - | G_KOQ38840__46__1 | -
Phosphatidylglycerol transport via ABC system (n-C16:0, periplasm) | ATP [cytoplasm] + Phosphatidylglycerol (dihexadecanoyl, n-C16:0) [cytoplasm] + H2O [cytoplasm] -> H+ [cytoplasm] + ADP [cytoplasm] + Phosphate [cytoplasm] + Phosphatidylglycerol (dihexadecanoyl, n-C16:0) [periplasm] | several | - | G_KOQ38840__46__1 | -
Fructose transport via PEP:Pyr PTS (f6p generating) (periplasm) | Phosphoenolpyruvate [cytoplasm] + D-Fructose [periplasm] -> D-Fructose 6-phosphate [cytoplasm] + Pyruvate [cytoplasm] | several | - | G_KOQ37603__46__1 | -
Phosphatidylglycerophosphate transport via ABC system (n-C14:0, periplasm) | ATP [cytoplasm] + Phosphatidylglycerophosphate (ditetradecanoyl, n-C14:0) [cytoplasm] + H2O [cytoplasm] -> H+ [cytoplasm] + ADP [cytoplasm] + Phosphate [cytoplasm] + Phosphatidylglycerophosphate (ditetradecanoyl, n-C14:0) [periplasm] | several | - | G_KOQ38840__46__1 | -
Hydrogen transport diffusion (periplasm) | Hydrogen [periplasm] <-> Hydrogen [cytoplasm] | several | - | none (spontaneous) | -
D-glucosamine transport via PEP:Pyr PTS (periplasm) | Phosphoenolpyruvate [cytoplasm] + D-Glucosamine [periplasm] -> D-Glucosamine 6-phosphate [cytoplasm] + Pyruvate [cytoplasm] | several | - | G_KOQ37603__46__1 | -
KDO(2)-lipid IV A transport via ABC system (periplasm) | ATP [cytoplasm] + H2O [cytoplasm] + KDO(2)-lipid IV(A) [cytoplasm] -> H+ [cytoplasm] + ADP [cytoplasm] + Phosphate [cytoplasm] + KDO(2)-lipid IV(A) [periplasm] | several | - | G_KOQ38840__46__1 | -
Phosphatidylethanolamine transport via ABC system (n-C14:1, periplasm) | ATP [cytoplasm] + Phosphatidylethanolamine (ditetradec-7-enoyl, n-C14:1) [cytoplasm] + H2O [cytoplasm] -> H+ [cytoplasm] + ADP [cytoplasm] + Phosphate [cytoplasm] + Phosphatidylethanolamine (ditetradec-7-enoyl, n-C14:1) [periplasm] | several | - | G_KOQ38840__46__1 | -
Phosphatidylethanolamine transport via ABC system (n-C16:0, periplasm) | ATP [cytoplasm] + Phosphatidylethanolamine (dihexadecanoyl, n-C16:0) [cytoplasm] + H2O [cytoplasm] -> H+ [cytoplasm] + ADP [cytoplasm] + Phosphate [cytoplasm] + Phosphatidylethanolamine (dihexadecanoyl, n-C16:0) [periplasm] | several | - | G_KOQ38840__46__1 | -
Phosphatidylethanolamine transport via ABC system (n-C16:1, periplasm) | ATP [cytoplasm] + H2O [cytoplasm] + Phosphatidylethanolamine (dihexadec-9enoyl, n-C16:1) [cytoplasm] -> H+ [cytoplasm] + ADP [cytoplasm] + Phosphate [cytoplasm] + Phosphatidylethanolamine (dihexadec-9enoyl, n-C16:1) [periplasm] | several | - | G_KOQ38840__46__1 | -
Phosphatidylglycerol transport via ABC system (n-C14:0, periplasm) | ATP [cytoplasm] + H2O [cytoplasm] + Phosphatidylglycerol (ditetradecanoyl, n-C14:0) [cytoplasm] -> H+ [cytoplasm] + ADP [cytoplasm] + Phosphate [cytoplasm] + Phosphatidylglycerol (ditetradecanoyl, n-C14:0) [periplasm] | several | - | G_KOQ38840__46__1 | -
Phosphatidylglycerol transport via ABC system (n-C14:1, periplasm) | ATP [cytoplasm] + H2O [cytoplasm] + Phosphatidylglycerol (ditetradec-7-enoyl, n-C14:1) [cytoplasm] -> H+ [cytoplasm] + Phosphatidylglycerol (ditetradec-7-enoyl, n-C14:1) [periplasm] + ADP [cytoplasm] + Phosphate [cytoplasm] | several | - | G_KOQ38840__46__1 | -
Phosphatidylglycerol transport via ABC system (n-C18:0, periplasm) | ATP [cytoplasm] + Phosphatidylglycerol (dioctadecanoyl, n-C18:0) [cytoplasm] + H2O [cytoplasm] -> H+ [cytoplasm] + ADP [cytoplasm] + Phosphate [cytoplasm] + Phosphatidylglycerol (dioctadecanoyl, n-C18:0) [periplasm] | several | - | G_KOQ38840__46__1 | -
Phosphatidylglycerol transport via ABC system (n-C18:1, periplasm) | ATP [cytoplasm] + H2O [cytoplasm] + Phosphatidylglycerol (dioctadec-11-enoyl, n-C18:1) [cytoplasm] -> H+ [cytoplasm] + ADP [cytoplasm] + Phosphate [cytoplasm] + Phosphatidylglycerol (dioctadec-11-enoyl, n-C18:1) [periplasm] | several | - | G_KOQ38840__46__1 | -
Phosphatidylglycerophosphate transport via ABC system (n-C14:1, periplasm) | Phosphatidylglycerophosphate (ditetradec-7-enoyl, n-C14:1) [cytoplasm] + ATP [cytoplasm] + H2O [cytoplasm] -> H+ [cytoplasm] + ADP [cytoplasm] + Phosphate [cytoplasm] + Phosphatidylglycerophosphate (ditetradec-7-enoyl, n-C14:1) [periplasm] | several | - | G_KOQ38840__46__1 | -
Phosphatidylglycerophosphate transport via ABC system (n-C16:0, periplasm) | ATP [cytoplasm] + Phosphatidylglycerophosphate (dihexadecanoyl, n-C16:0) [cytoplasm] + H2O [cytoplasm] -> H+ [cytoplasm] + Phosphatidylglycerophosphate (dihexadecanoyl, n-C16:0) [periplasm] + ADP [cytoplasm] + Phosphate [cytoplasm] | several | - | G_KOQ38840__46__1 | -
Phosphatidylglycerophosphate transport via ABC system (n-C18:0, periplasm) | ATP [cytoplasm] + H2O [cytoplasm] + Phosphatidylglycerophosphate (dioctadecanoyl, n-C18:0) [cytoplasm] -> H+ [cytoplasm] + ADP [cytoplasm] + Phosphate [cytoplasm] + Phosphatidylglycerophosphate (dioctadecanoyl, n-C18:0) [periplasm] | several | - | G_KOQ38696__46__1 | -
Phosphatidate transport via ABC system (n-C14:0, periplasm) | 1,2-ditetradecanoyl-sn-glycerol 3-phosphate [cytoplasm] + ATP [cytoplasm] + H2O [cytoplasm] -> H+ [cytoplasm] + ADP [cytoplasm] + Phosphate [cytoplasm] + 1,2-ditetradecanoyl-sn-glycerol 3-phosphate [periplasm] | several | - | G_KOQ38840__46__1 | -
Phosphatidylglycerol transport via ABC system (n-C12:0, periplasm) | Phosphatidylglycerol (didodecanoyl, n-C12:0) [cytoplasm] + ATP [cytoplasm] + H2O [cytoplasm] -> H+ [cytoplasm] + ADP [cytoplasm] + Phosphate [cytoplasm] + Phosphatidylglycerol (didodecanoyl, n-C12:0) [periplasm] | several | - | G_KOQ38840__46__1 | -
Phosphatidylethanolamine transport via ABC system (n-C14:0, periplasm) | ATP [cytoplasm] + H2O [cytoplasm] + Phosphatidylethanolamine (ditetradecanoyl, n-C14:0) [cytoplasm] -> H+ [cytoplasm] + Phosphatidylethanolamine (ditetradecanoyl, n-C14:0) [periplasm] + ADP [cytoplasm] + Phosphate [cytoplasm] | several | - | G_KOQ38840__46__1 | -
Phosphatidate transport via ABC system (n-C14:1, periplasm) | 1,2-ditetradec-7-enoyl-sn-glycerol 3-phosphate [cytoplasm] + ATP [cytoplasm] + H2O [cytoplasm] -> H+ [cytoplasm] + ADP [cytoplasm] + Phosphate [cytoplasm] + 1,2-ditetradec-7-enoyl-sn-glycerol 3-phosphate [periplasm] | several | - | G_KOQ38840__46__1 | -
Phosphatidate transport via ABC system (n-C16:1, periplasm) | ATP [cytoplasm] + 1,2-dihexadec-9-enoyl-sn-glycerol 3-phosphate [cytoplasm] + H2O [cytoplasm] -> H+ [cytoplasm] + ADP [cytoplasm] + Phosphate [cytoplasm] + 1,2-dihexadec-9-enoyl-sn-glycerol 3-phosphate [periplasm] | several | - | G_KOQ38840__46__1 | -
Phosphatidate transport via ABC system (n-C18:0, periplasm) | ATP [cytoplasm] + H2O [cytoplasm] + 1,2-dioctadecanoyl-sn-glycerol 3-phosphate [cytoplasm] -> H+ [cytoplasm] + ADP [cytoplasm] + Phosphate [cytoplasm] + 1,2-dioctadecanoyl-sn-glycerol 3-phosphate [periplasm] | several | - | G_KOQ38840__46__1 | -

Subsystem: Transport, Inner Membrane